A KEGG organism pathway
Organism: Alteromonas sp. D210916BOD_24 (Prokaryotes > Bacteria > other Gammaproteobacteria > Alteromonas)
Genes are placed on KEGG's reference pathway by orthology. The organism may not use every step.
Only part of this genome's gene assignments is listed here.

[Genes]
rnc (D210916_09160): ribonuclease III [K03685; EC 3.1.26.3]
orn (D210916_01590): oligoribonuclease [K13288; EC 3.1.-.-]

Name of this pathway: Ribosome biogenesis in eukaryotes - Alteromonas sp. D210916BOD_24
KEGG pathway altd03008
Class: Genetic Information Processing > Translation
